Cyanoamino acid metabolism in Methylovorus sp. (strain SIP3-4)
Subsystem of Path2Models BMID000000141948, a genome-scale metabolic model of Methylovorus sp. (strain SIP3-4). It holds 4 reactions and 6 genes.
The model assigns no subsystems; reactions are grouped by the KEGG pathway of their KEGG reaction, so a group may be only a fragment of its pathway. Arrows are two-way because the pipeline did not curate directions.

- (6R)-5,10-methylenetetrahydrofolate + H2O + glycine ⇌ L-serine + (6S)-5,6,7,8-tetrahydrofolate in the intracellular. 5,10-Methylenetetrahydrofolate:glycine hydroxymethyltransferase (EC 2.1.2.1), encoded by Msip34_0832 or Msip34_2471 or MetaCyc_GHXQ_857_MONOMER.
- H(+) + 2 H2O + alpha-aminopropionitrile ⇌ NH4(+) + alanine in the intracellular. alpha-Aminopropiononitrile aminohydrolase (EC 3.5.5.1), encoded by Msip34_1247.
- 2 H2O + gamma-Amino-gamma-cyanobutanoate ⇌ NH4(+) + glutamate(1-) in the intracellular. gamma-Amino-gamma-cyanobutanoate aminohydrolase (EC 3.5.5.1), encoded by Msip34_1247.
- formamide + H2O ⇌ NH4(+) + formate in the intracellular. Formamide amidohydrolase (EC 3.5.1.49), encoded by Msip34_0695 or MetaCyc_GHXQ_718_MONOMER.

Genes: Msip34_0832, Msip34_2471, MetaCyc_GHXQ_857_MONOMER, Msip34_1247, Msip34_0695, MetaCyc_GHXQ_718_MONOMER